105219.63 (emmamglass/ProbioticsAndWomensHealth): Novobiocin biosynthesis
Organism: Ralstonia mannitolilytica
3 reactions and 2 genes.
The model file names no subsystems; reactions are grouped by the subsystem or pathway that their identifiers have in BiGG, VMH, KEGG or MetaCyc, so a group may be only a fragment of its pathway.

1. rxn04579 (rxn04579_c), EC 1.13.11.83
   3-Dimethylallyl-4-hydroxyphenylpyruvate + O2 -> 3-Dimethylallyl-4-hydroxymandelic acid + CO2  (cytosol)
   Genes: ag:AAF67511

2. rxn07160 (rxn07160_c), EC 1.13.12.23
   O2 + 3-Dimethylallyl-4-hydroxymandelic acid -> 3-Dimethylallyl-4-hydroxybenzoate + H2O + CO2  (cytosol)
   Genes: ag:AAF67511

3. rxn04588 (rxn04588_c), EC 2.1.3.12
   Descarbamoylnovobiocin + Carbamoylphosphate <-> Novobiocin + Phosphate  (cytosol)
   Genes: ag:AAF67507

Genes: ag:AAF67511, ag:AAF67507